Pathway: Biosynthesis of amino acids - Pyrobaculum calidifontis
KEGG pathway pcl01230
Organism: Pyrobaculum calidifontis (Prokaryotes > Archaea > Thermoproteota > Pyrobaculum)
The steps and any description are KEGG's general ones. This genome's genes are matched to them by orthology.
Class: Pathway map

Valine/isoleucine biosynthesis, pyruvate => valine / 2-oxobutanoate => isoleucine (module M00019, complete in this genome)
1) Pyruvate => (S)-2-Acetolactate. (S)-2-Acetolactate + CO2 <=> 2 Pyruvate (R00226, EC 2.2.1.6). Catalysed by acetolactate synthase I/II/III large subunit: Pcal_0451, Pcal_1753; acetolactate synthase II small subunit: Pcal_1754.
2) (S)-2-Acetolactate <=> 3-Hydroxy-3-methyl-2-oxobutanoic acid (R05071, EC 1.1.1.86). Catalysed by ketol-acid reductoisomerase: Pcal_1755.
3) 3-Hydroxy-3-methyl-2-oxobutanoic acid => (R)-2,3-Dihydroxy-3-methylbutanoate. (R)-2,3-Dihydroxy-3-methylbutanoate + NADP+ <=> 3-Hydroxy-3-methyl-2-oxobutanoic acid + NADPH + H+ (R04440, EC 1.1.1.86). Catalysed by ketol-acid reductoisomerase: Pcal_1755.
Alternative to steps 2-3: (S)-2-Acetolactate => (R)-2,3-Dihydroxy-3-methylbutanoate. (R)-2,3-Dihydroxy-3-methylbutanoate + NADP+ <=> (S)-2-Acetolactate + NADPH + H+ (R04439, EC 1.1.1.86). Catalysed by ketol-acid reductoisomerase: Pcal_1755.
4) (R)-2,3-Dihydroxy-3-methylbutanoate => 3-Methyl-2-oxobutanoic acid. (R)-2,3-Dihydroxy-3-methylbutanoate <=> 3-Methyl-2-oxobutanoic acid + H2O (R04441, EC 4.2.1.9). Catalysed by dihydroxy-acid dehydratase: Pcal_0900.
5) 3-Methyl-2-oxobutanoic acid <=> L-Valine. L-Valine + 2-Oxoglutarate <=> 3-Methyl-2-oxobutanoic acid + L-Glutamate (R01214, EC 2.6.1.42). Catalysed by branched-chain amino acid aminotransferase: Pcal_1756.
6) New starting compound: 2-Oxobutanoate => (S)-2-Aceto-2-hydroxybutanoate. Pyruvate + 2-Oxobutanoate <=> (S)-2-Aceto-2-hydroxybutanoate + CO2 (R08648, EC 2.2.1.6). Catalysed by acetolactate synthase I/II/III large subunit: Pcal_0451, Pcal_1753; acetolactate synthase II small subunit: Pcal_1754.
7) (S)-2-Aceto-2-hydroxybutanoate <=> (R)-3-Hydroxy-3-methyl-2-oxopentanoate (R05069, EC 1.1.1.86). Catalysed by ketol-acid reductoisomerase: Pcal_1755.
8) (R)-3-Hydroxy-3-methyl-2-oxopentanoate => (R)-2,3-Dihydroxy-3-methylpentanoate. (R)-2,3-Dihydroxy-3-methylpentanoate + NADP+ <=> (R)-3-Hydroxy-3-methyl-2-oxopentanoate + NADPH + H+ (R05068, EC 1.1.1.86). Catalysed by ketol-acid reductoisomerase: Pcal_1755.
9) (R)-2,3-Dihydroxy-3-methylpentanoate => (S)-3-Methyl-2-oxopentanoic acid. (R)-2,3-Dihydroxy-3-methylpentanoate <=> (S)-3-Methyl-2-oxopentanoic acid + H2O (R05070, EC 4.2.1.9). Catalysed by dihydroxy-acid dehydratase: Pcal_0900.
10) (S)-3-Methyl-2-oxopentanoic acid <=> L-Isoleucine. L-Isoleucine + 2-Oxoglutarate <=> (S)-3-Methyl-2-oxopentanoic acid + L-Glutamate (R02199, EC 2.6.1.42). Catalysed by branched-chain amino acid aminotransferase: Pcal_1756.

Glycolysis, core module involving three-carbon compounds (module M00002, complete in this genome)
1) Glycerone phosphate <=> D-Glyceraldehyde 3-phosphate. D-Glyceraldehyde 3-phosphate <=> Glycerone phosphate (R01015, EC 5.3.1.1). Catalysed by triosephosphate isomerase (TIM): Pcal_0817.
2) D-Glyceraldehyde 3-phosphate <=> 3-Phospho-D-glyceroyl phosphate. D-Glyceraldehyde 3-phosphate + Orthophosphate + NAD+ <=> 3-Phospho-D-glyceroyl phosphate + NADH + H+ (R01061, EC 1.2.1.59). Catalysed by glyceraldehyde-3-phosphate dehydrogenase (NAD(P)+) (phosphorylating): Pcal_0632. Alternatively: D-Glyceraldehyde 3-phosphate + Orthophosphate + NADP+ <=> 3-Phospho-D-glyceroyl phosphate + NADPH + H+ (R01063, EC 1.2.1.59). Catalysed by glyceraldehyde-3-phosphate dehydrogenase (NAD(P)+) (phosphorylating): Pcal_0632.
3) 3-Phospho-D-glyceroyl phosphate <=> 3-Phospho-D-glycerate. ATP + 3-Phospho-D-glycerate <=> ADP + 3-Phospho-D-glyceroyl phosphate (R01512, EC 2.7.2.3). Catalysed by phosphoglycerate kinase: Pcal_0633.
Alternative to steps 2-3: D-Glyceraldehyde 3-phosphate => 3-Phospho-D-glycerate. D-Glyceraldehyde 3-phosphate + H2O + 2 Oxidized ferredoxin <=> 3-Phospho-D-glycerate + 2 H+ + 2 Reduced ferredoxin (R07159, EC 1.2.7.6). Catalysed by glyceraldehyde-3-phosphate dehydrogenase (ferredoxin): Pcal_0664.
4) 3-Phospho-D-glycerate <=> 2-Phospho-D-glycerate. 2-Phospho-D-glycerate <=> 3-Phospho-D-glycerate (R01518, EC 5.4.2.12). Catalysed by 2,3-bisphosphoglycerate-independent phosphoglycerate mutase: Pcal_1668.
5) 2-Phospho-D-glycerate <=> Phosphoenolpyruvate. 2-Phospho-D-glycerate <=> Phosphoenolpyruvate + H2O (R00658, EC 4.2.1.11). Catalysed by enolase 1/2/3: Pcal_0022.
6) Phosphoenolpyruvate => Pyruvate. ATP + Pyruvate <=> ADP + Phosphoenolpyruvate (R00200, EC 2.7.1.40). Catalysed by pyruvate kinase: Pcal_0029.

Tryptophan biosynthesis, chorismate => tryptophan (module M00023, complete in this genome)
1) Chorismate => Anthranilate. Chorismate + Ammonia <=> Anthranilate + Pyruvate + H2O (R00985, EC 4.1.3.27). Catalysed by anthranilate synthase component I: Pcal_0912, Pcal_1209; anthranilate synthase component II: Pcal_1210. Alternatively: Chorismate + L-Glutamine <=> Anthranilate + Pyruvate + L-Glutamate (R00986, EC 4.1.3.27). Catalysed by anthranilate synthase component I: Pcal_0912, Pcal_1209; anthranilate synthase component II: Pcal_1210.
2) Anthranilate => N-(5-Phospho-D-ribosyl)anthranilate. N-(5-Phospho-D-ribosyl)anthranilate + Diphosphate <=> Anthranilate + 5-Phospho-alpha-D-ribose 1-diphosphate (R01073, EC 2.4.2.18). Catalysed by anthranilate phosphoribosyltransferase: Pcal_1208.
3) N-(5-Phospho-D-ribosyl)anthranilate <=> 1-(2-Carboxyphenylamino)-1-deoxy-D-ribulose 5-phosphate (R03509, EC 5.3.1.24). Catalysed by phosphoribosylanthranilate isomerase: Pcal_1199.
4) 1-(2-Carboxyphenylamino)-1-deoxy-D-ribulose 5-phosphate => Indoleglycerol phosphate. 1-(2-Carboxyphenylamino)-1-deoxy-D-ribulose 5-phosphate <=> Indoleglycerol phosphate + CO2 + H2O (R03508, EC 4.1.1.48). Catalysed by indole-3-glycerol phosphate synthase: Pcal_1213.
5) Indoleglycerol phosphate => L-Tryptophan. L-Serine + Indoleglycerol phosphate <=> L-Tryptophan + D-Glyceraldehyde 3-phosphate + H2O (R02722, EC 4.2.1.20). Catalysed by tryptophan synthase alpha chain: Pcal_1211; tryptophan synthase beta chain: Pcal_1206, Pcal_2020.

Threonine biosynthesis, aspartate => homoserine => threonine (module M00018, complete in this genome)
1) L-Aspartate => 4-Phospho-L-aspartate. ATP + L-Aspartate <=> ADP + 4-Phospho-L-aspartate (R00480, EC 2.7.2.4). Catalysed by aspartate kinase: Pcal_0377.
2) 4-Phospho-L-aspartate => L-Aspartate 4-semialdehyde. L-Aspartate 4-semialdehyde + Orthophosphate + NADP+ <=> 4-Phospho-L-aspartate + NADPH + H+ (R02291, EC 1.2.1.11). Catalysed by aspartate-semialdehyde dehydrogenase: Pcal_0378.
3) L-Aspartate 4-semialdehyde => L-Homoserine. L-Homoserine + NAD+ <=> L-Aspartate 4-semialdehyde + NADH + H+ (R01773, EC 1.1.1.3). Catalysed by homoserine dehydrogenase: Pcal_0379. Alternatively: L-Homoserine + NADP+ <=> L-Aspartate 4-semialdehyde + NADPH + H+ (R01775, EC 1.1.1.3). Catalysed by homoserine dehydrogenase: Pcal_0379.
4) L-Homoserine => O-Phospho-L-homoserine. ATP + L-Homoserine <=> ADP + O-Phospho-L-homoserine (R01771, EC 2.7.1.39). Catalysed by homoserine kinase: Pcal_0376.
5) O-Phospho-L-homoserine => L-Threonine. O-Phospho-L-homoserine + H2O <=> L-Threonine + Orthophosphate (R01466, EC 4.2.3.1). Catalysed by threonine synthase: Pcal_0375.

Lysine biosynthesis, mediated by LysW, 2-aminoadipate => lysine (module M00031, complete in this genome)
1) L-2-Aminoadipate => LysW-gamma-L-alpha-aminoadipate. L-2-Aminoadipate + alpha-Aminoadipate carrier protein LysW + ATP <=> LysW-gamma-L-alpha-aminoadipate + ADP + Orthophosphate (R09775, EC 6.3.2.43). Catalysed by [lysine-biosynthesis-protein LysW]---L-2-aminoadipate ligase: Pcal_1379.
2) LysW-gamma-L-alpha-aminoadipate => LysW-gamma-L-alpha-aminoadipyl 6-phosphate. LysW-gamma-L-alpha-aminoadipate + ATP <=> LysW-gamma-L-alpha-aminoadipyl 6-phosphate + ADP (R09776, EC 2.7.2.17). Catalysed by [amino group carrier protein]-L-2-aminoadipate/L-glutamate 6-kinase: Pcal_0372.
3) LysW-gamma-L-alpha-aminoadipyl 6-phosphate => LysW-gamma-L-alpha-aminoadipate 6-semialdehyde. LysW-gamma-L-alpha-aminoadipyl 6-phosphate + NADPH + H+ <=> LysW-gamma-L-alpha-aminoadipate 6-semialdehyde + NADP+ + Orthophosphate (R09777, EC 1.2.1.103). Catalysed by [amino group carrier protein]-6-phospho-L-2-aminoadipate/5-phospho-L-glutamate reductase: Pcal_0373.
4) LysW-gamma-L-alpha-aminoadipate 6-semialdehyde => LysW-gamma-L-lysine. LysW-gamma-L-alpha-aminoadipate 6-semialdehyde + L-Glutamate <=> LysW-gamma-L-lysine + 2-Oxoglutarate (R09778, EC 2.6.1.118). Catalysed by [amino-group carrier protein]-gamma-(L-lysyl/L-ornithyl)-L-glutamate aminotransferase: Pcal_0283.
5) LysW-gamma-L-lysine => L-Lysine. LysW-gamma-L-lysine + H2O <=> L-Lysine + alpha-Aminoadipate carrier protein LysW (R09779, EC 3.5.1.130). Catalysed by [amino group carrier protein]-lysine/ornithine hydrolase: Pcal_1259.

Citrate cycle, first carbon oxidation, oxaloacetate => 2-oxoglutarate (module M00010, complete in this genome)
1) Oxaloacetate + Acetyl-CoA => Citrate. Citrate + CoA <=> Acetyl-CoA + H2O + Oxaloacetate (R00351, EC 2.3.3.1). Catalysed by citrate synthase: Pcal_0154, Pcal_0563.
2) Citrate => Isocitrate. Citrate <=> cis-Aconitate + H2O (R01325, EC 4.2.1.3). Catalysed by aconitate hydratase: Pcal_0804. Then: Isocitrate <=> cis-Aconitate + H2O (R01900, EC 4.2.1.3). Catalysed by aconitate hydratase: Pcal_0804. Alternatively: Citrate <=> Isocitrate (R01324, EC 4.2.1.3). Catalysed by aconitate hydratase: Pcal_0804.
3) Isocitrate => 2-Oxoglutarate. Isocitrate + NADP+ <=> Oxalosuccinate + NADPH + H+ (R01899, EC 1.1.1.42). Catalysed by isocitrate dehydrogenase: Pcal_0579. Then: Oxalosuccinate <=> 2-Oxoglutarate + CO2 (R00268, EC 1.1.1.42). Catalysed by isocitrate dehydrogenase: Pcal_0579. Alternatively: Isocitrate + NADP+ <=> 2-Oxoglutarate + CO2 + NADPH + H+ (R00267, EC 1.1.1.42). Catalysed by isocitrate dehydrogenase: Pcal_0579.

Pentose phosphate pathway, archaea, fructose-6P => ribose-5P (module M00580, complete in this genome)
1) D-Fructose 6-phosphate <=> D-arabino-Hex-3-ulose 6-phosphate. D-arabino-Hex-3-ulose 6-phosphate <=> D-Fructose 6-phosphate (R05339, EC 5.3.1.27). Catalysed by 6-phospho-3-hexuloisomerase: Pcal_0808.
2) D-arabino-Hex-3-ulose 6-phosphate <=> D-Ribulose 5-phosphate. D-Ribulose 5-phosphate + Formaldehyde <=> D-arabino-Hex-3-ulose 6-phosphate (R05338, EC 4.1.2.43). Catalysed by 3-hexulose-6-phosphate synthase: Pcal_0568.
3) D-Ribulose 5-phosphate <=> D-Ribose 5-phosphate. D-Ribose 5-phosphate <=> D-Ribulose 5-phosphate (R01056, EC 5.3.1.6). Catalysed by ribose 5-phosphate isomerase A: Pcal_0662.

Arginine biosynthesis, ornithine => arginine (module M00844, complete in this genome)
1) Carbamoyl phosphate + L-Ornithine => L-Citrulline. Carbamoyl phosphate + L-Ornithine <=> Orthophosphate + L-Citrulline (R01398, EC 2.1.3.3). Catalysed by ornithine carbamoyltransferase: Pcal_1594.
2) L-Citrulline + L-Aspartate => N-(L-Arginino)succinate. ATP + L-Citrulline + L-Aspartate <=> AMP + Diphosphate + N-(L-Arginino)succinate (R01954, EC 6.3.4.5). Catalysed by argininosuccinate synthase: Pcal_0370.
3) N-(L-Arginino)succinate => L-Arginine + Fumarate. N-(L-Arginino)succinate <=> Fumarate + L-Arginine (R01086, EC 4.3.2.1). Catalysed by argininosuccinate lyase: Pcal_0368.

Histidine biosynthesis, PRPP => histidine (module M00026, partly present)
1) 5-Phospho-alpha-D-ribose 1-diphosphate => 1-(5-Phospho-D-ribosyl)-ATP. 1-(5-Phospho-D-ribosyl)-ATP + Diphosphate <=> ATP + 5-Phospho-alpha-D-ribose 1-diphosphate (R01071, EC 2.4.2.17). Catalysed by ATP phosphoribosyltransferase: Pcal_0134.
2) 1-(5-Phospho-D-ribosyl)-ATP => Phosphoribosyl-AMP. 1-(5-Phospho-D-ribosyl)-ATP + H2O <=> Phosphoribosyl-AMP + Diphosphate (R04035, EC 3.6.1.31). Catalysed by phosphoribosyl-ATP pyrophosphohydrolase: Pcal_0135.
3) Phosphoribosyl-AMP => 5-(5-Phospho-D-ribosylaminoformimino)-1-(5-phosphoribosyl)-imidazole-4-carboxamide. Phosphoribosyl-AMP + H2O <=> 5-(5-Phospho-D-ribosylaminoformimino)-1-(5-phosphoribosyl)-imidazole-4-carboxamide (R04037, EC 3.5.4.19). Catalysed by phosphoribosyl-AMP cyclohydrolase: Pcal_0131.
4) 5-(5-Phospho-D-ribosylaminoformimino)-1-(5-phosphoribosyl)-imidazole-4-carboxamide <=> N-(5'-Phospho-D-1'-ribulosylformimino)-5-amino-1-(5''-phospho-D-ribosyl)-4-imidazolecarboxamide (R04640, EC 5.3.1.16). Catalysed by phosphoribosylformimino-5-aminoimidazole carboxamide ribotide isomerase: Pcal_0140.
5) N-(5'-Phospho-D-1'-ribulosylformimino)-5-amino-1-(5''-phospho-D-ribosyl)-4-imidazolecarboxamide => D-erythro-1-(Imidazol-4-yl)glycerol 3-phosphate. N-(5'-Phospho-D-1'-ribulosylformimino)-5-amino-1-(5''-phospho-D-ribosyl)-4-imidazolecarboxamide + L-Glutamine <=> D-erythro-1-(Imidazol-4-yl)glycerol 3-phosphate + 1-(5'-Phosphoribosyl)-5-amino-4-imidazolecarboxamide + L-Glutamate (R04558, EC 4.3.2.10). Catalysed by imidazole glycerol-phosphate synthase subunit HisF: Pcal_0137; imidazole glycerol-phosphate synthase subunit HisH: Pcal_0130.
6) D-erythro-1-(Imidazol-4-yl)glycerol 3-phosphate => 3-(Imidazol-4-yl)-2-oxopropyl phosphate. D-erythro-1-(Imidazol-4-yl)glycerol 3-phosphate <=> 3-(Imidazol-4-yl)-2-oxopropyl phosphate + H2O (R03457, EC 4.2.1.19). Catalysed by imidazoleglycerol-phosphate dehydratase: Pcal_0139.
7) 3-(Imidazol-4-yl)-2-oxopropyl phosphate => L-Histidinol phosphate. L-Histidinol phosphate + 2-Oxoglutarate <=> 3-(Imidazol-4-yl)-2-oxopropyl phosphate + L-Glutamate (R03243, EC 2.6.1.9). Catalysed by histidinol-phosphate aminotransferase: Pcal_0089, Pcal_0133.
8) L-Histidinol phosphate => L-Histidinol. Reaction R03013. No gene is listed for this step.
9) L-Histidinol => L-Histidinal. L-Histidinol + NAD+ <=> L-Histidinal + NADH + H+ (R03012, EC 1.1.1.23). Catalysed by histidinol dehydrogenase: Pcal_0136.
10) L-Histidinal => L-Histidine. L-Histidinal + H2O + NAD+ <=> L-Histidine + NADH + H+ (R01163, EC 1.1.1.23). Catalysed by histidinol dehydrogenase: Pcal_0136.

Methionine biosynthesis, aspartate => homoserine => methionine (module M00017, partly present)
1) L-Aspartate => 4-Phospho-L-aspartate. Reaction R00480 (Pcal_0377), as in step 1 of module M00018.
2) 4-Phospho-L-aspartate => L-Aspartate 4-semialdehyde. Reaction R02291 (Pcal_0378), as in step 2 of module M00018.
3) L-Aspartate 4-semialdehyde => L-Homoserine. Reaction R01773 (Pcal_0379), as in step 3 of module M00018. Alternatively: Reaction R01775 (Pcal_0379), as in step 3 of module M00018.
4) L-Homoserine => O-Succinyl-L-homoserine. Reaction R01777. No gene is listed for this step.
5) O-Succinyl-L-homoserine => L-Cystathionine. O-Succinyl-L-homoserine + L-Cysteine <=> L-Cystathionine + Succinate (R03260, EC 2.5.1.48). Catalysed by cystathionine gamma-synthase: Pcal_0316.
6) From the product of step 3: L-Homoserine => O-Phospho-L-homoserine. Reaction R01771 (Pcal_0376), as in step 4 of module M00018.
7) O-Phospho-L-homoserine => L-Cystathionine. Reaction R13363. No gene is listed for this step.
8) L-Cystathionine => L-Homocysteine. Reaction R01286. No gene is listed for this step.
9) L-Homocysteine => L-Methionine. 5-Methyltetrahydropteroyltri-L-glutamate + L-Homocysteine <=> Tetrahydropteroyltri-L-glutamate + L-Methionine (R04405, EC 2.1.1.14). Catalysed by 5-methyltetrahydropteroyltriglutamate--homocysteine methyltransferase: Pcal_0648.

Shikimate pathway, phosphoenolpyruvate + erythrose-4P => chorismate (module M00022, partly present)
1) Phosphoenolpyruvate + D-Erythrose 4-phosphate => 2-Dehydro-3-deoxy-D-arabino-heptonate 7-phosphate. Phosphoenolpyruvate + D-Erythrose 4-phosphate + H2O <=> 2-Dehydro-3-deoxy-D-arabino-heptonate 7-phosphate + Orthophosphate (R01826, EC 2.5.1.54). Catalysed by 3-deoxy-7-phosphoheptulonate synthase: Pcal_0891.
2) 2-Dehydro-3-deoxy-D-arabino-heptonate 7-phosphate => 3-Dehydroquinate. 2-Dehydro-3-deoxy-D-arabino-heptonate 7-phosphate <=> 3-Dehydroquinate + Orthophosphate (R03083, EC 4.2.3.4). Catalysed by 3-dehydroquinate synthase: Pcal_0895.
3) 3-Dehydroquinate => 3-Dehydroshikimate. 3-Dehydroquinate <=> 3-Dehydroshikimate + H2O (R03084, EC 4.2.1.10). Catalysed by 3-dehydroquinate dehydratase I: Pcal_0911.
4) 3-Dehydroshikimate => Shikimate. Reaction R02413. No gene is listed for this step.
5) Shikimate => Shikimate 3-phosphate. ATP + Shikimate <=> ADP + Shikimate 3-phosphate (R02412, EC 2.7.1.71). Catalysed by shikimate kinase: Pcal_0915.
6) Shikimate 3-phosphate => 5-O-(1-Carboxyvinyl)-3-phosphoshikimate. Phosphoenolpyruvate + Shikimate 3-phosphate <=> Orthophosphate + 5-O-(1-Carboxyvinyl)-3-phosphoshikimate (R03460, EC 2.5.1.19). Catalysed by 3-phosphoshikimate 1-carboxyvinyltransferase: Pcal_0896.
7) 5-O-(1-Carboxyvinyl)-3-phosphoshikimate => Chorismate. 5-O-(1-Carboxyvinyl)-3-phosphoshikimate <=> Chorismate + Orthophosphate (R01714, EC 4.2.3.5). Catalysed by chorismate synthase: Pcal_0879.

Ornithine biosynthesis, mediated by LysW, glutamate => ornithine (module M00763, partly present)
1) L-Glutamate => LysW-L-glutamate. Reaction R10929. No gene is listed for this step.
2) LysW-L-glutamate => LysW-L-glutamyl 5-phosphate. LysW-L-glutamate + ATP <=> LysW-L-glutamyl 5-phosphate + ADP (R10930, EC 2.7.2.19). Catalysed by [amino group carrier protein]-L-2-aminoadipate/L-glutamate 6-kinase: Pcal_0372.
3) LysW-L-glutamyl 5-phosphate => LysW-L-glutamate 5-semialdehyde. LysW-L-glutamyl 5-phosphate + NADPH + H+ <=> LysW-L-glutamate 5-semialdehyde + NADP+ + Orthophosphate (R10931, EC 1.2.1.106). Catalysed by [amino group carrier protein]-6-phospho-L-2-aminoadipate/5-phospho-L-glutamate reductase: Pcal_0373.
4) LysW-L-glutamate 5-semialdehyde => LysW-L-ornithine. LysW-L-glutamate 5-semialdehyde + L-Glutamate <=> LysW-L-ornithine + 2-Oxoglutarate (R10932, EC 2.6.1.-). Catalysed by [amino-group carrier protein]-gamma-(L-lysyl/L-ornithyl)-L-glutamate aminotransferase: Pcal_0283.
5) LysW-L-ornithine => L-Ornithine. LysW-L-ornithine + H2O <=> L-Ornithine + alpha-Aminoadipate carrier protein LysW (R10933, EC 3.5.1.132). Catalysed by [amino group carrier protein]-lysine/ornithine hydrolase: Pcal_1259.

Pentose phosphate pathway, non-oxidative phase, fructose-6P => ribose-5P (module M00007, partly present)
1) D-Fructose 6-phosphate + D-Glyceraldehyde 3-phosphate <=> D-Erythrose 4-phosphate + D-Xylulose 5-phosphate (R01067, EC 2.2.1.1). Catalysed by transketolase: Pcal_0893, Pcal_0894.
2) D-Erythrose 4-phosphate + D-Fructose 6-phosphate <=> Sedoheptulose 7-phosphate + D-Glyceraldehyde 3-phosphate. Reaction R08575. No gene is listed for this step.
3) Sedoheptulose 7-phosphate + D-Glyceraldehyde 3-phosphate <=> D-Ribose 5-phosphate + D-Xylulose 5-phosphate (R01641, EC 2.2.1.1). Catalysed by transketolase: Pcal_0893, Pcal_0894.
4) D-Xylulose 5-phosphate <=> D-Ribulose 5-phosphate. Reaction R01529. No gene is listed for this step.
5) D-Ribulose 5-phosphate <=> D-Ribose 5-phosphate. Reaction R01056 (Pcal_0662), as in step 3 of module M00580.

Isoleucine biosynthesis, pyruvate => 2-oxobutanoate (module M00535, partly present)
1) Pyruvate => (R)-2-Methylmalate. Reaction R07399. No gene is listed for this step.
2) (R)-2-Methylmalate => 2-Methylmaleate. (R)-2-Methylmalate <=> 2-Methylmaleate + H2O (R03896, EC 4.2.1.35). Catalysed by 3-isopropylmalate/(R)-2-methylmalate dehydratase large subunit: Pcal_1593; 3-isopropylmalate/(R)-2-methylmalate dehydratase small subunit: Pcal_1603.
3) 2-Methylmaleate => D-erythro-3-Methylmalate. 2-Methylmaleate + H2O <=> D-erythro-3-Methylmalate (R03898, EC 4.2.1.35). Catalysed by 3-isopropylmalate/(R)-2-methylmalate dehydratase large subunit: Pcal_1593; 3-isopropylmalate/(R)-2-methylmalate dehydratase small subunit: Pcal_1603.
4) D-erythro-3-Methylmalate => 2-Oxobutanoate. 2-Oxobutanoate + CO2 + NADH + H+ <=> D-erythro-3-Methylmalate + NAD+ (R00994, EC 1.1.1.85). Catalysed by 3-isopropylmalate dehydrogenase: Pcal_1605.

Serine biosynthesis, glycerate-3P => serine (module M00020, partly present)
1) 3-Phospho-D-glycerate <=> 3-Phosphonooxypyruvate. 3-Phospho-D-glycerate + NAD+ <=> 3-Phosphonooxypyruvate + NADH + H+ (R01513, EC 1.1.1.95). Catalysed by D-3-phosphoglycerate dehydrogenase / 2-oxoglutarate reductase: Pcal_1741.
2) 3-Phosphonooxypyruvate <=> O-Phospho-L-serine. Reaction R04173. No gene is listed for this step.
3) O-Phospho-L-serine => L-Serine. O-Phospho-L-serine + H2O <=> L-Serine + Orthophosphate (R00582, EC 3.1.3.3). Catalysed by phosphoserine phosphatase: Pcal_1016.

Further reactions
L-Aspartate 4-semialdehyde => (2S,4S)-4-Hydroxy-2,3,4,5-tetrahydrodipicolinate. L-Aspartate 4-semialdehyde + Pyruvate <=> (2S,4S)-4-Hydroxy-2,3,4,5-tetrahydrodipicolinate + H2O (R10147, EC 4.3.3.7). Catalysed by 4-hydroxy-tetrahydrodipicolinate synthase: Pcal_0350.
N-Succinyl-LL-2,6-diaminoheptanedioate => LL-2,6-Diaminoheptanedioate. N-Succinyl-LL-2,6-diaminoheptanedioate + H2O <=> Succinate + LL-2,6-Diaminoheptanedioate (R02734, EC 3.5.1.18). Catalysed by succinyl-diaminopimelate desuccinylase: Pcal_1674.
L-Threonine => 2-Oxobutanoate. L-Threonine <=> 2-Oxobutanoate + Ammonia (R00996, EC 4.3.1.19). Catalysed by threonine dehydratase: Pcal_1660.
L-Methionine => S-Adenosyl-L-methionine. Orthophosphate + Diphosphate + S-Adenosyl-L-methionine <=> ATP + L-Methionine + H2O (R00177, EC 2.5.1.6). Catalysed by S-adenosylmethionine synthetase: Pcal_2103.
D-Fructose 1,6-bisphosphate <=> D-Glyceraldehyde 3-phosphate. D-Fructose 1,6-bisphosphate <=> Glycerone phosphate + D-Glyceraldehyde 3-phosphate (R01068, EC 4.1.2.13). Catalysed by fructose 1,6-bisphosphate aldolase/phosphatase: Pcal_0111.
(S)-1-Pyrroline-5-carboxylate => L-Proline. L-Proline + NADP+ <=> (S)-1-Pyrroline-5-carboxylate + NADPH + H+ (R01251, EC 1.5.1.2). Catalysed by pyrroline-5-carboxylate reductase: Pcal_0881.
Prephenate => Phenylpyruvate. Prephenate <=> Phenylpyruvate + H2O + CO2 (R01373, EC 4.2.1.51). Catalysed by prephenate dehydratase: Pcal_0075.
Phenylpyruvate => L-Phenylalanine. L-Phenylalanine + 2-Oxoglutarate <=> Phenylpyruvate + L-Glutamate (R00694, EC 2.6.1.1, 2.6.1.9). Catalysed by aspartate aminotransferase: Pcal_0914, Pcal_0962; histidinol-phosphate aminotransferase: Pcal_0089, Pcal_0133.
Prephenate => 3-(4-Hydroxyphenyl)pyruvate. Prephenate + NAD+ <=> 3-(4-Hydroxyphenyl)pyruvate + CO2 + NADH + H+ (R01728, EC 1.3.1.12). Catalysed by prephenate dehydrogenase: Pcal_0890.
3-(4-Hydroxyphenyl)pyruvate => L-Tyrosine. L-Tyrosine + 2-Oxoglutarate <=> 3-(4-Hydroxyphenyl)pyruvate + L-Glutamate (R00734, EC 2.6.1.1, 2.6.1.9). Catalysed by aspartate aminotransferase: Pcal_0914, Pcal_0962; histidinol-phosphate aminotransferase: Pcal_0089, Pcal_0133.
L-Arogenate => L-Phenylalanine. L-Arogenate <=> L-Phenylalanine + H2O + CO2 (R00691, EC 4.2.1.51). Catalysed by prephenate dehydratase: Pcal_0075.
D-Ribose 5-phosphate => 5-Phospho-alpha-D-ribose 1-diphosphate. ATP + D-Ribose 5-phosphate <=> AMP + 5-Phospho-alpha-D-ribose 1-diphosphate (R01049, EC 2.7.6.1). Catalysed by ribose-phosphate pyrophosphokinase: Pcal_1127.
3-Methyl-2-oxobutanoic acid => alpha-Isopropylmalate. alpha-Isopropylmalate + CoA <=> Acetyl-CoA + 3-Methyl-2-oxobutanoic acid + H2O (R01213, EC 2.3.3.13). Catalysed by 2-isopropylmalate synthase: Pcal_1239, Pcal_1595, Pcal_1604.
alpha-Isopropylmalate => (2R,3S)-3-Isopropylmalate. (2R,3S)-3-Isopropylmalate <=> alpha-Isopropylmalate (R10170, EC 4.2.1.33). Catalysed by 3-isopropylmalate/(R)-2-methylmalate dehydratase large subunit: Pcal_1593; 3-isopropylmalate/(R)-2-methylmalate dehydratase small subunit: Pcal_1603.
(2R,3S)-3-Isopropylmalate => 4-Methyl-2-oxopentanoate. (2R,3S)-3-Isopropylmalate + NAD+ <=> 4-Methyl-2-oxopentanoate + CO2 + NADH + H+ (R10052, EC 1.1.1.85). Catalysed by 3-isopropylmalate dehydrogenase: Pcal_1605.
L-Aspartate <=> Oxaloacetate. L-Aspartate + 2-Oxoglutarate <=> Oxaloacetate + L-Glutamate (R00355, EC 2.6.1.1). Catalysed by aspartate aminotransferase: Pcal_0914, Pcal_0962.
L-Aspartate => L-Asparagine. ATP + L-Aspartate + L-Glutamine + H2O <=> AMP + Diphosphate + L-Asparagine + L-Glutamate (R00578, EC 6.3.5.4). Catalysed by asparagine synthase (glutamine-hydrolysing): Pcal_1537.
L-Glutamate => L-Glutamine. ATP + L-Glutamate + Ammonia <=> ADP + Orthophosphate + L-Glutamine (R00253, EC 6.3.1.2). Catalysed by glutamine synthetase: Pcal_1609.
L-Glutamine => L-Glutamate. 2 L-Glutamate + NADP+ <=> L-Glutamine + 2-Oxoglutarate + NADPH + H+ (R00114, EC 1.4.1.13). Catalysed by glutamate synthase (NADPH) small chain: Pcal_1108.
Glycine <=> L-Serine. 5,10-Methylenetetrahydrofolate + Glycine + H2O <=> Tetrahydrofolate + L-Serine (R00945, EC 2.1.2.1). Catalysed by glycine hydroxymethyltransferase: Pcal_0014.
L-Serine => Pyruvate. L-Serine <=> Pyruvate + Ammonia (R00220, EC 4.3.1.19). Catalysed by threonine dehydratase: Pcal_1660.
(S)-1-Pyrroline-5-carboxylate => L-Proline. L-Proline + NAD+ <=> (S)-1-Pyrroline-5-carboxylate + NADH + H+ (R01248, EC 1.5.1.2). Catalysed by pyrroline-5-carboxylate reductase: Pcal_0881.
L-Histidinol => L-Histidine. L-Histidinol + 2 NAD+ + H2O <=> L-Histidine + 2 NADH + 2 H+ (R01158, EC 1.1.1.23). Catalysed by histidinol dehydrogenase: Pcal_0136.
L-Leucine <=> 4-Methyl-2-oxopentanoate. L-Leucine + 2-Oxoglutarate <=> 4-Methyl-2-oxopentanoate + L-Glutamate (R01090, EC 2.6.1.42). Catalysed by branched-chain amino acid aminotransferase: Pcal_1756.

Modules complete in this genome
Valine/isoleucine biosynthesis, pyruvate => valine / 2-oxobutanoate => isoleucine (M00019)
Tryptophan biosynthesis, chorismate => tryptophan (M00023)
Lysine biosynthesis, mediated by LysW, 2-aminoadipate => lysine (M00031)
Citrate cycle, first carbon oxidation, oxaloacetate => 2-oxoglutarate (M00010)
Glycolysis, core module involving three-carbon compounds (M00002)
PRPP biosynthesis, ribose-5P => PRPP (M00005)
Threonine biosynthesis, aspartate => homoserine => threonine (M00018)
Isoleucine biosynthesis, threonine => 2-oxobutanoate => isoleucine (M00570)
Pentose phosphate pathway, archaea, fructose-6P => ribose-5P (M00580)
Leucine biosynthesis, 2-oxoisovalerate => 2-oxoisocaproate (M00432)
Arginine biosynthesis, ornithine => arginine (M00844)
